504_or_mb1_mdr_rdr_dp_mb2_lib_bz_fix (JorgeAEP/JorgeEspejel_MasterThesis): Glycolysis / Gluconeogenesis
Organism: an organism or community that the file does not name
19 reactions and 27 genes.
The model file names no subsystems; reactions are grouped by the subsystem or pathway that their identifiers have in BiGG, VMH, KEGG or MetaCyc, so a group may be only a fragment of its pathway.

reaction | equation | compartment | EC | gene rule | PMID
ENO: Enolase | D-Glycerate 2-phosphate ⇌ H2O + Phosphoenolpyruvate | cytosol | 4.2.1.11 | BJFLDI_00937 | -
PYK: Pyruvate kinase | ADP + H+ + Phosphoenolpyruvate → ATP + Pyruvate | cytosol | 2.7.1.40 | BJFLDI_00335 or BJFLDI_01833 or BJFLDI_05879 | -
LDH_L: L-lactate dehydrogenase | L-Lactate + NAD+ ⇌ H+ + NADH + Pyruvate | cytosol | 1.1.1.27 | BJFLDI_05008 | -
PDH: Pyruvate dehydrogenase | CoA + NAD+ + Pyruvate → Acetyl-CoA + CO2 + NADH | cytosol | 1.2.1.51, 1.2.4.1, 1.8.1.4, 2.3.1.12 | BJFLDI_01190 or (BJFLDI_00755 and BJFLDI_01190) or (BJFLDI_01188 and BJFLDI_01189 and BJFLDI_01190) | -
PPS: Phosphoenolpyruvate synthase | ATP + H2O + Pyruvate → AMP + 2 H+ + Phosphoenolpyruvate + Phosphate | cytosol | 2.7.9.2 | BJFLDI_05771 | -
G6PI3: Glucose 6 phosphate isomerase | Beta D glucose 6 phosphate ⇌ D-Fructose 6-phosphate | cytosol | 5.3.1.9 | BJFLDI_00982 | -
PFK: Phosphofructokinase | ATP + D-Fructose 6-phosphate → ADP + D-Fructose 1,6-bisphosphate + H+ | cytosol | 2.7.1.11 | BJFLDI_01870 | -
FBA: Fructose-bisphosphate aldolase | D-Fructose 1,6-bisphosphate ⇌ Dihydroxyacetone phosphate + Glyceraldehyde 3-phosphate | cytosol | 4.1.2.13 | BJFLDI_01832 | -
TPI: Triose-phosphate isomerase | Dihydroxyacetone phosphate ⇌ Glyceraldehyde 3-phosphate | cytosol | 5.3.1.1 | BJFLDI_00568 | -
GAPD: Glyceraldehyde-3-phosphate dehydrogenase | Glyceraldehyde 3-phosphate + NAD+ + Phosphate ⇌ 3-Phospho-D-glyceroyl phosphate + H+ + NADH | cytosol | 1.2.1.12, 1.2.1.59 | BJFLDI_03839 | -
PGK: Phosphoglycerate kinase | 3-Phospho-D-glycerate + ATP ⇌ 3-Phospho-D-glyceroyl phosphate + ADP | cytosol | 2.7.2.3 | BJFLDI_01834 | -
FBP: Fructose-bisphosphatase | D-Fructose 1,6-bisphosphate + H2O → D-Fructose 6-phosphate + Phosphate | cytosol | 3.1.3.11 | BJFLDI_01336 | -
PGI: Glucose-6-phosphate isomerase | D-Glucose 6-phosphate ⇌ D-Fructose 6-phosphate | cytosol | 5.3.1.9 | BJFLDI_00982 | -
PGI1c: Glucose-6-phosphateisomerase,glycosome | Alpha-D-glucose 6 phosphate ⇌ D-Fructose 6-phosphate | cytosol | - | BJFLDI_00982 | -
GALM1: Aldose 1-epimerase (glucose) | D-Glucose (glc__bD_c) ⇌ D-Glucose (glc__D_c) | cytosol | - | BJFLDI_03946 or BJFLDI_05644 | -
HEX1: Hexokinase (D-glucose:ATP) | ATP + D-Glucose → ADP + D-Glucose 6-phosphate + H+ | cytosol | 2.7.1.1, 2.7.1.2 | BJFLDI_01231 or BJFLDI_03860 | -
GLGC: Glucose-1-phosphate adenylyltransferase | ATP + D-Glucose 1-phosphate + H+ → ADPglucose + Diphosphate | cytosol | 2.7.7.27 | BJFLDI_05806 | -
PEPCK_re: Phosphoenolpyruvate carboxykinase (GTP) | GTP + Oxaloacetate → CO2 + GDP + Phosphoenolpyruvate | cytosol | 4.1.1.32 | BJFLDI_02296 | -
PGM: Phosphoglycerate mutase | D-Glycerate 2-phosphate ⇌ 3-Phospho-D-glycerate | cytosol | 5.4.2.1, 5.4.2.11, 5.4.2.12 | BJFLDI_02804 or BJFLDI_03464 or BJFLDI_04406 or BJFLDI_05137 | -

Genes: BJFLDI_00937, BJFLDI_01832, BJFLDI_01336, BJFLDI_00982, BJFLDI_03946, BJFLDI_05644, BJFLDI_03839, BJFLDI_05806, BJFLDI_01231, BJFLDI_03860, BJFLDI_05008, BJFLDI_01190, BJFLDI_00755, BJFLDI_01188, BJFLDI_01189, BJFLDI_02296, BJFLDI_01870, BJFLDI_01834, BJFLDI_02804, BJFLDI_03464, BJFLDI_04406, BJFLDI_05137, BJFLDI_05771, BJFLDI_00335, BJFLDI_01833, BJFLDI_05879, BJFLDI_00568